2-Oxocarboxylic acid metabolism - Neisseria meningitidis MC58 (serogroup B)
KEGG pathway nme01210
Organism: Neisseria meningitidis MC58 (serogroup B) (Prokaryotes > Bacteria > Betaproteobacteria > Neisseria)
Genes are placed on KEGG's reference pathway by orthology. The organism may not use every step.
Class: Pathway map

2-Oxocarboxylic acids, also called 2-oxo acids and alpha-keto acids, are the most elementary set of metabolites that includes pyruvate (2-oxopropanoate), 2-oxobutanoate, oxaloacetate (2-oxosuccinate) and 2-oxoglutarate. This diagram illustrates the architecture of chain extension and modification reaction modules for 2-oxocarboxylic acids. The chain extension module RM001 is a tricarboxylic pathway where acetyl-CoA derived carbon is used to extend the chain length by one. The chain modification modules RM002 (including RM032) and RM033, together with a reductive amination step (RC00006 or RC00036), generate basic and branched-chain amino acids, respectively. The modification module RM030 is used in the biosynthesis of glucosinolates, a class of plant secondary metabolites, for conversion to oxime followed by addition of thio-glucose moiety. Furthermore, the chain extension from 2-oxoadipate to 2-oxosuberate is followed by coenzyme B biosynthesis in methonogenic archaea.

[Valine/isoleucine biosynthesis, pyruvate => valine / 2-oxobutanoate => isoleucine (module M00019, complete in this genome)]
1. Pyruvate => (S)-2-Acetolactate. (S)-2-Acetolactate + CO2 <=> 2 Pyruvate (R00226, EC 2.2.1.6). Catalysed by acetolactate synthase I/II/III large subunit: ilvI (NMB1577); acetolactate synthase I/III small subunit: ilvH (NMB1576).
2. (S)-2-Acetolactate <=> 3-Hydroxy-3-methyl-2-oxobutanoic acid (R05071, EC 1.1.1.86). Catalysed by ketol-acid reductoisomerase: ilvC (NMB1574).
3. 3-Hydroxy-3-methyl-2-oxobutanoic acid => (R)-2,3-Dihydroxy-3-methylbutanoate. (R)-2,3-Dihydroxy-3-methylbutanoate + NADP+ <=> 3-Hydroxy-3-methyl-2-oxobutanoic acid + NADPH + H+ (R04440, EC 1.1.1.86). Catalysed by ketol-acid reductoisomerase: ilvC.
* Alternative to steps 2-3: (S)-2-Acetolactate => (R)-2,3-Dihydroxy-3-methylbutanoate. (R)-2,3-Dihydroxy-3-methylbutanoate + NADP+ <=> (S)-2-Acetolactate + NADPH + H+ (R04439, EC 1.1.1.86). Catalysed by ketol-acid reductoisomerase: ilvC.
4. (R)-2,3-Dihydroxy-3-methylbutanoate => 3-Methyl-2-oxobutanoic acid. (R)-2,3-Dihydroxy-3-methylbutanoate <=> 3-Methyl-2-oxobutanoic acid + H2O (R04441, EC 4.2.1.9). Catalysed by dihydroxy-acid dehydratase: ilvD-1 (NMB1150), ilvD-2 (NMB1188).
5. 3-Methyl-2-oxobutanoic acid <=> L-Valine. L-Valine + 2-Oxoglutarate <=> 3-Methyl-2-oxobutanoic acid + L-Glutamate (R01214, EC 2.6.1.42). Catalysed by branched-chain amino acid aminotransferase: NMB0337.
6. New starting compound: 2-Oxobutanoate => (S)-2-Aceto-2-hydroxybutanoate. Pyruvate + 2-Oxobutanoate <=> (S)-2-Aceto-2-hydroxybutanoate + CO2 (R08648, EC 2.2.1.6). Catalysed by acetolactate synthase I/II/III large subunit: ilvI; acetolactate synthase I/III small subunit: ilvH.
7. (S)-2-Aceto-2-hydroxybutanoate <=> (R)-3-Hydroxy-3-methyl-2-oxopentanoate (R05069, EC 1.1.1.86). Catalysed by ketol-acid reductoisomerase: ilvC.
8. (R)-3-Hydroxy-3-methyl-2-oxopentanoate => (R)-2,3-Dihydroxy-3-methylpentanoate. (R)-2,3-Dihydroxy-3-methylpentanoate + NADP+ <=> (R)-3-Hydroxy-3-methyl-2-oxopentanoate + NADPH + H+ (R05068, EC 1.1.1.86). Catalysed by ketol-acid reductoisomerase: ilvC.
9. (R)-2,3-Dihydroxy-3-methylpentanoate => (S)-3-Methyl-2-oxopentanoic acid. (R)-2,3-Dihydroxy-3-methylpentanoate <=> (S)-3-Methyl-2-oxopentanoic acid + H2O (R05070, EC 4.2.1.9). Catalysed by dihydroxy-acid dehydratase: ilvD-1, ilvD-2.
10. (S)-3-Methyl-2-oxopentanoic acid <=> L-Isoleucine. L-Isoleucine + 2-Oxoglutarate <=> (S)-3-Methyl-2-oxopentanoic acid + L-Glutamate (R02199, EC 2.6.1.42). Catalysed by branched-chain amino acid aminotransferase: NMB0337.

[Citrate cycle, first carbon oxidation, oxaloacetate => 2-oxoglutarate (module M00010, complete in this genome)]
1. Oxaloacetate + Acetyl-CoA => Citrate. Citrate + CoA <=> Acetyl-CoA + H2O + Oxaloacetate (R00351, EC 2.3.3.1, 2.3.3.5). Catalysed by citrate synthase: gltA (NMB0954); 2-methylcitrate synthase: pprC (NMB0431).
2. Citrate => Isocitrate. Citrate <=> cis-Aconitate + H2O (R01325, EC 4.2.1.3). Catalysed by aconitate hydratase 2 / 2-methylisocitrate dehydratase: acnB (NMB1572). Then: Isocitrate <=> cis-Aconitate + H2O (R01900, EC 4.2.1.3). Catalysed by aconitate hydratase 2 / 2-methylisocitrate dehydratase: acnB. Alternatively: Citrate <=> Isocitrate (R01324, EC 4.2.1.3). Catalysed by aconitate hydratase 2 / 2-methylisocitrate dehydratase: acnB.
3. Isocitrate => 2-Oxoglutarate. Isocitrate + NADP+ <=> Oxalosuccinate + NADPH + H+ (R01899, EC 1.1.1.42). Catalysed by isocitrate dehydrogenase: icd (NMB0920). Then: Oxalosuccinate <=> 2-Oxoglutarate + CO2 (R00268, EC 1.1.1.42). Catalysed by isocitrate dehydrogenase: icd. Alternatively: Isocitrate + NADP+ <=> 2-Oxoglutarate + CO2 + NADPH + H+ (R00267, EC 1.1.1.42). Catalysed by isocitrate dehydrogenase: icd.

[Ornithine biosynthesis, glutamate => ornithine (module M00028, complete in this genome)]
1. L-Glutamate => N-Acetyl-L-glutamate. Acetyl-CoA + L-Glutamate <=> CoA + N-Acetyl-L-glutamate (R00259, EC 2.3.1.1). Catalysed by glutamate N-acetyltransferase / amino-acid N-acetyltransferase: argJ (NMB2005); amino-acid N-acetyltransferase: argA (NMB1876).
2. N-Acetyl-L-glutamate => N-Acetyl-L-glutamate 5-phosphate. ATP + N-Acetyl-L-glutamate <=> ADP + N-Acetyl-L-glutamate 5-phosphate (R02649, EC 2.7.2.8). Catalysed by acetylglutamate kinase: argB (NMB1074).
3. N-Acetyl-L-glutamate 5-phosphate => N-Acetyl-L-glutamate 5-semialdehyde. N-Acetyl-L-glutamate 5-semialdehyde + Orthophosphate + NADP+ <=> N-Acetyl-L-glutamate 5-phosphate + NADPH + H+ (R03443, EC 1.2.1.38). Catalysed by N-acetyl-gamma-glutamyl-phosphate reductase: argC (NMB1787).
4. N-Acetyl-L-glutamate 5-semialdehyde => N-Acetylornithine. N-Acetylornithine + 2-Oxoglutarate <=> N-Acetyl-L-glutamate 5-semialdehyde + L-Glutamate (R02283, EC 2.6.1.11). Catalysed by acetylornithine/N-succinyldiaminopimelate aminotransferase: argD (NMB1371).
5. N-Acetylornithine => L-Ornithine. N-Acetylornithine + L-Glutamate <=> L-Ornithine + N-Acetyl-L-glutamate (R02282, EC 2.3.1.35). Catalysed by glutamate N-acetyltransferase / amino-acid N-acetyltransferase: argJ.

[Leucine biosynthesis, 2-oxoisovalerate => 2-oxoisocaproate (module M00432, complete in this genome)]
1. 3-Methyl-2-oxobutanoic acid + Acetyl-CoA => alpha-Isopropylmalate. alpha-Isopropylmalate + CoA <=> Acetyl-CoA + 3-Methyl-2-oxobutanoic acid + H2O (R01213, EC 2.3.3.13). Catalysed by 2-isopropylmalate synthase: leuA (NMB1070).
2. alpha-Isopropylmalate => (2R,3S)-3-Isopropylmalate. alpha-Isopropylmalate <=> 2-Isopropylmaleate + H2O (R03968, EC 4.2.1.33). Catalysed by 3-isopropylmalate/(R)-2-methylmalate dehydratase large subunit: leuC (NMB1036); 3-isopropylmalate/(R)-2-methylmalate dehydratase small subunit: leuD (NMB1034). Then: (2R,3S)-3-Isopropylmalate <=> 2-Isopropylmaleate + H2O (R04001, EC 4.2.1.33). Catalysed by 3-isopropylmalate/(R)-2-methylmalate dehydratase large subunit: leuC; 3-isopropylmalate/(R)-2-methylmalate dehydratase small subunit: leuD.
3. (2R,3S)-3-Isopropylmalate => 4-Methyl-2-oxopentanoate. (2R,3S)-3-Isopropylmalate + NAD+ <=> (2S)-2-Isopropyl-3-oxosuccinate + NADH + H+ (R04426, EC 1.1.1.85). Catalysed by 3-isopropylmalate dehydrogenase: leuB (NMB1031). Then: 4-Methyl-2-oxopentanoate + CO2 <=> (2S)-2-Isopropyl-3-oxosuccinate (R01652). Non-enzymatic.

[Isoleucine biosynthesis, pyruvate => 2-oxobutanoate (module M00535, partly present)]
1. Pyruvate => (R)-2-Methylmalate. Reaction R07399. No gene is listed for this step.
2. (R)-2-Methylmalate => 2-Methylmaleate. (R)-2-Methylmalate <=> 2-Methylmaleate + H2O (R03896, EC 4.2.1.35). Catalysed by 3-isopropylmalate/(R)-2-methylmalate dehydratase large subunit: leuC; 3-isopropylmalate/(R)-2-methylmalate dehydratase small subunit: leuD.
3. 2-Methylmaleate => D-erythro-3-Methylmalate. 2-Methylmaleate + H2O <=> D-erythro-3-Methylmalate (R03898, EC 4.2.1.35). Catalysed by 3-isopropylmalate/(R)-2-methylmalate dehydratase large subunit: leuC; 3-isopropylmalate/(R)-2-methylmalate dehydratase small subunit: leuD.
4. D-erythro-3-Methylmalate => 2-Oxobutanoate. 2-Oxobutanoate + CO2 + NADH + H+ <=> D-erythro-3-Methylmalate + NAD+ (R00994, EC 1.1.1.85). Catalysed by 3-isopropylmalate dehydrogenase: leuB.

[Further reactions]
* L-Aspartate => 4-Phospho-L-aspartate. ATP + L-Aspartate <=> ADP + 4-Phospho-L-aspartate (R00480, EC 2.7.2.4). Catalysed by aspartate kinase: lysC (NMB1498).
* 4-Phospho-L-aspartate => L-Aspartate 4-semialdehyde. L-Aspartate 4-semialdehyde + Orthophosphate + NADP+ <=> 4-Phospho-L-aspartate + NADPH + H+ (R02291, EC 1.2.1.11). Catalysed by aspartate-semialdehyde dehydrogenase: asd (NMB2079).
* 2-Oxoglutarate <=> L-Glutamate. L-Alanine + 2-Oxoglutarate <=> Pyruvate + L-Glutamate (R00258, EC 2.6.1.2). Catalysed by alanine-synthesizing transaminase: NMB1473.
* Links 2-Oxoglutarate + L-Phenylalanine and L-Glutamate + Phenylpyruvate. L-Phenylalanine + 2-Oxoglutarate <=> Phenylpyruvate + L-Glutamate (R00694, EC 2.6.1.1). Catalysed by aspartate aminotransferase: aspC (NMB0540).
* Links 2-Oxoglutarate + L-Tyrosine and L-Glutamate + 3-(4-Hydroxyphenyl)pyruvate. L-Tyrosine + 2-Oxoglutarate <=> 3-(4-Hydroxyphenyl)pyruvate + L-Glutamate (R00734, EC 2.6.1.1). Catalysed by aspartate aminotransferase: aspC.
* 2-Oxoglutarate => Succinyl-CoA. 2-Oxoglutarate + CoA + NAD+ <=> Succinyl-CoA + CO2 + NADH + H+ (R08549, EC 1.2.1.105). Catalysed by 2-oxoglutarate dehydrogenase E1 component: sucA (NMB0955); dihydrolipoyl dehydrogenase: NMB0947, lpdA1 (NMB0957), lpdA2 (NMB1344); 2-oxoglutarate dehydrogenase E2 component (dihydrolipoamide succinyltransferase): sucB (NMB0956).
* 2-Oxoadipate => Glutaryl-CoA. 2-Oxoadipate + CoA + NAD+ <=> Glutaryl-CoA + CO2 + NADH + H+ (R01933, EC 1.2.1.-). Catalysed by dihydrolipoyl dehydrogenase: NMB0947, lpdA1, lpdA2; 2-oxoglutarate dehydrogenase E2 component (dihydrolipoamide succinyltransferase): sucB.
* Pyruvate => Acetyl-CoA. Pyruvate + CoA + NAD+ <=> Acetyl-CoA + CO2 + NADH + H+ (R00209, EC 1.2.1.104). Catalysed by pyruvate dehydrogenase E1 component: pdhA (NMB1341); dihydrolipoyl dehydrogenase: NMB0947, lpdA1, lpdA2; pyruvate dehydrogenase E2 component (dihydrolipoyllysine-residue acetyltransferase): aceF (NMB1342).
* 3-Methyl-2-oxobutanoic acid => 2-Methylpropanoyl-CoA. 3-Methyl-2-oxobutanoic acid + CoA + NAD+ <=> 2-Methylpropanoyl-CoA + CO2 + NADH + H+ (R01210, EC 1.2.1.25). Catalysed by dihydrolipoyl dehydrogenase: NMB0947, lpdA1, lpdA2.
* 2-Oxobutanoate <=> (S)-2-Aminobutanoate. (S)-2-Aminobutanoate + 2-Oxoglutarate <=> 2-Oxobutanoate + L-Glutamate (R10991, EC 2.6.1.42). Catalysed by branched-chain amino acid aminotransferase: NMB0337.
* (S)-3-Methyl-2-oxopentanoic acid => (S)-2-Methylbutanoyl-CoA. (S)-3-Methyl-2-oxopentanoic acid + CoA + NAD+ <=> (S)-2-Methylbutanoyl-CoA + CO2 + NADH + H+ (R03171, EC 1.2.1.25). Catalysed by dihydrolipoyl dehydrogenase: NMB0947, lpdA1, lpdA2.
* Oxaloacetate <=> L-Aspartate. L-Aspartate + 2-Oxoglutarate <=> Oxaloacetate + L-Glutamate (R00355, EC 2.6.1.1). Catalysed by aspartate aminotransferase: aspC.
* alpha-Isopropylmalate => (2R,3S)-3-Isopropylmalate. (2R,3S)-3-Isopropylmalate <=> alpha-Isopropylmalate (R10170, EC 4.2.1.33). Catalysed by 3-isopropylmalate/(R)-2-methylmalate dehydratase large subunit: leuC; 3-isopropylmalate/(R)-2-methylmalate dehydratase small subunit: leuD.
* (2R,3S)-3-Isopropylmalate => 4-Methyl-2-oxopentanoate. (2R,3S)-3-Isopropylmalate + NAD+ <=> 4-Methyl-2-oxopentanoate + CO2 + NADH + H+ (R10052, EC 1.1.1.85). Catalysed by 3-isopropylmalate dehydrogenase: leuB.
* 4-Methyl-2-oxopentanoate <=> L-Leucine. L-Leucine + 2-Oxoglutarate <=> 4-Methyl-2-oxopentanoate + L-Glutamate (R01090, EC 2.6.1.42). Catalysed by branched-chain amino acid aminotransferase: NMB0337.
* 4-Methyl-2-oxopentanoate => 3-Methylbutanoyl-CoA. 4-Methyl-2-oxopentanoate + CoA + NAD+ <=> 3-Methylbutanoyl-CoA + CO2 + NADH + H+ (R01651, EC 1.2.1.25). Catalysed by dihydrolipoyl dehydrogenase: NMB0947, lpdA1, lpdA2.
* 2-(2'-Methylthio)ethylmalic acid <=> 3-(2'-Methylthio)ethylmalic acid (R08620, EC 4.2.1.170). Catalysed by 3-isopropylmalate/(R)-2-methylmalate dehydratase large subunit: leuC.
* Links 2-Oxo-5-methylthiopentanoic acid and Homomethionine. 2-Oxo-5-methylthiopentanoic acid + L-Amino acid <=> Homomethionine + 2-Oxo acid (R08622, EC 2.6.1.-). Catalysed by branched-chain amino acid aminotransferase: NMB0337.
* 2-(3'-Methylthio)propylmalic acid <=> 3-(3'-Methylthio)propylmalic acid (R08624, EC 4.2.1.170). Catalysed by 3-isopropylmalate/(R)-2-methylmalate dehydratase large subunit: leuC.
* Links 2-Oxo-6-methylthiohexanoic acid and Dihomomethionine. 2-Oxo-6-methylthiohexanoic acid + L-Amino acid <=> Dihomomethionine + 2-Oxo acid (R08626, EC 2.6.1.-). Catalysed by branched-chain amino acid aminotransferase: NMB0337.
* 2-(4'-Methylthio)butylmalic acid <=> 3-(4'-Methylthio)butylmalic acid (R08628, EC 4.2.1.170). Catalysed by 3-isopropylmalate/(R)-2-methylmalate dehydratase large subunit: leuC.
* 2-(5'-Methylthio)pentylmalic acid <=> 3-(5'-Methylthio)pentylmalic acid (R08634, EC 4.2.1.170). Catalysed by 3-isopropylmalate/(R)-2-methylmalate dehydratase large subunit: leuC.
* 2-(6'-Methylthio)hexylmalic acid <=> 3-(6'-Methylthio)hexylmalic acid (R08641, EC 4.2.1.170). Catalysed by 3-isopropylmalate/(R)-2-methylmalate dehydratase large subunit: leuC.
* 2-(7'-Methylthio)heptylmalic acid <=> 3-(7'-Methylthio)heptylmalic acid (R08645, EC 4.2.1.170). Catalysed by 3-isopropylmalate/(R)-2-methylmalate dehydratase large subunit: leuC.

[Modules complete in this genome]
* Valine/isoleucine biosynthesis, pyruvate => valine / 2-oxobutanoate => isoleucine (M00019)
* Ornithine biosynthesis, glutamate => ornithine (M00028)
* Citrate cycle, first carbon oxidation, oxaloacetate => 2-oxoglutarate (M00010)
* Citrate cycle, second carbon oxidation, 2-oxoglutarate => oxaloacetate (M00011)
* Leucine biosynthesis, 2-oxoisovalerate => 2-oxoisocaproate (M00432)
* Pyruvate oxidation, pyruvate => acetyl-CoA (M00307)

[Related pathways]
* Citrate cycle (TCA cycle); Arginine biosynthesis; Alanine, aspartate and glutamate metabolism; Glycine, serine and threonine metabolism; Cysteine and methionine metabolism; Valine, leucine and isoleucine biosynthesis; Lysine biosynthesis; Lysine degradation; Pyruvate metabolism; Propanoate metabolism; Methane metabolism
